Path2Models BMID000000141830: Folate biosynthesis
Organism: Rickettsia japonica (strain ATCC VR-1363 / YH)
14 reactions and 9 genes.
The model assigns no subsystems; reactions are grouped by the KEGG pathway of their KEGG reaction, so a group may be only a fragment of its pathway. Arrows are two-way because the pipeline did not curate directions.

1. 7,8-dihydropteroate:L-glutamate ligase (ADP-forming) (MNXR32670_i), EC 6.3.2.12, 6.3.2.17
   H(+) + dihydrofolate(2-) + ADP + phosphate <=> ATP + L-glutamate + 7,8-dihydropteroate  (intracellular)
   Genes: RJP_RS03575 [RJP_0522] or MetaCyc_GJUC_522_MONOMER

2. Tetrahydrofolyl-[Glu](n):L-glutamate gamma-ligase (ADP-forming) (MNXR36005_i), EC 6.3.2.17
   Tetrahydrofolyl-[Glu](n) + ATP + L-glutamate <=> Tetrahydrofolyl-[Glu](n) + ADP + phosphate  (intracellular)
   Genes: RJP_RS03575 [RJP_0522]

3. Tetrahydrofolate:L-glutamate gamma-ligase (ADP-forming) (MNXR55940_i), EC 6.3.2.17
   ATP + (6S)-5,6,7,8-tetrahydrofolate + L-glutamate <=> a tetrahydrofolate-glutamate + ADP + phosphate  (intracellular)
   Genes: RJP_RS03575 [RJP_0522]

4. chorismate:L-glutamine aminotransferase (MNXR30623_i), EC 2.6.1.85
   chorismate(2-) + L-glutamine zwitterion <=> 4-amino-4-deoxychorismate(1-) + L-glutamate  (intracellular)
   Genes: MetaCyc_GJUC_435_MONOMER

5. 4-amino-4-deoxychorismate pyruvate-lyase (MNXR467_i), EC 4.1.3.38
   H(+) + pyruvate + 4-aminobenzoate <=> 4-amino-4-deoxychorismate(1-)  (intracellular)

6. GTP 8,9-hydrolase (MNXR59148_i), EC 3.5.4.16
   H(+) + H2O + GTP <=> Formamidopyrimidine nucleoside triphosphate  (intracellular)
   Genes: folE [RJP_0412]

7. formamidopyrimidine nucleoside triphosphate amidohydrolase (MNXR59764_i), EC 3.5.4.16
   H2O + Formamidopyrimidine nucleoside triphosphate <=> 2 H(+) + formate + triaminopyrimidine triphosphate  (intracellular)
   Genes: folE [RJP_0412]

8. 2,5-Diaminopyrimidine nucleoside triphosphate mutase (MNXR59765_i), EC 3.5.4.16
   H(+) + triaminopyrimidine triphosphate <=> 2,5-Diamino-6-(5'-triphosphoryl-3',4'-trihydroxy-2'-oxopentyl)- amino-4-oxopyrimidine  (intracellular)
   Genes: folE [RJP_0412]

9. 2-Amino-4-hydroxy-6-(erythro-1,2,3-trihydroxypropyl) dihydropteridine triphosphate hydrolase (MNXR59688_i), EC 3.5.4.16
   H(+) + H2O + 7,8-dihydroneopterin 3'-triphosphate(4-) <=> 2,5-Diamino-6-(5'-triphosphoryl-3',4'-trihydroxy-2'-oxopentyl)- amino-4-oxopyrimidine  (intracellular)
   Genes: folE [RJP_0412]

10. 7-carboxy-7-carbaguanine:ammonia ligase (ADP-forming) (MNXR19155_i), EC 6.3.4.20
   H(+) + H2O + 7-cyano-7-deazaguanine + ADP + phosphate <=> NH4(+) + ATP + 7-carboxy-7-deazaguanine  (intracellular)
   Genes: queC [RJP_0798]

11. 7-aminomethyl-7-carbaguanine:NADP+ oxidoreductase (MNXR8748_i), EC 1.7.1.13
   3 H(+) + 7-cyano-7-deazaguanine + 2 NADPH <=> 7-ammoniomethyl-7-deazaguanine + 2 NADP(+)  (intracellular)
   Genes: queF [RJP_0076] or MetaCyc_GJUC_76_MONOMER

12. 5,6,7,8-tetrahydrofolate:NADP+ oxidoreductase (MNXR1561_i), EC 1.5.1.3
   H(+) + dihydrofolate(2-) + NADPH <=> NADP(+) + (6S)-5,6,7,8-tetrahydrofolate  (intracellular)

13. 2-amino-4-hydroxy-6-(erythro-1,2,3-trihydroxypropyl) dihydropteridine triphosphate lyase (MNXR4511_i), EC 4.2.3.12
   H(+) + triphosphate(4-) + 6-pyruvoyl-5,6,7,8-tetrahydropterin <=> H(+) + 7,8-dihydroneopterin 3'-triphosphate(4-)  (intracellular)
   Genes: RJP_RS01240 [RJP_0184] or MetaCyc_GJUC_184_MONOMER

14. 7,8-dihydroneopterin 3'-triphosphate acetaldehyde-lyase (6-carboxy-5,6,7,8-tetrahydropterin and triphosphate-forming) (MNXR19140_i), EC 4.1.2.50
   H(+) + H2O + 7,8-dihydroneopterin 3'-triphosphate(4-) <=> 2 H(+) + 6-carboxy-5,6,7,8-tetrahydropterin + triphosphate(4-) + acetaldehyde  (intracellular)
   Genes: RJP_RS01240 [RJP_0184]